CP061848 (sDiegoMart/coralme): Murein Recycling
Organism: an organism or community that the file does not name
22 reactions and 15 genes.
The model file names no subsystems; reactions are grouped by the subsystem or pathway that their identifiers have in BiGG, VMH, KEGG or MetaCyc, so a group may be only a fragment of its pathway.

- H2O + N-Acetyl-D-glucosamine(anhydrous)N-Acetylmuramyl-tripeptide => L-alanine-D-glutamate-meso-2,6-diaminoheptanedioate + N-Acetyl-D-glucosamine(anhydrous)N-Acetylmuramic acid in the cytosol. N-Acetyl-D-glucosamine(anhydrous)N-Acetylmuramyl-tripeptide amidase, encoded by G_PA14_58670.
- ATP + L-alanine-D-glutamate-meso-2,6-diaminoheptanedioate + UDP-N-acetylmuramate => ADP + Phosphate + H+ + UDP-N-acetylmuramoyl-L-alanyl-D-gamma-glutamyl-meso-2,6-diaminopimelate in the cytosol. UDP-N-acetylmuramate:L-alanyl-gamma-D-glutamyl-meso-diaminopimelate ligase (EC 6.3.2.-), encoded by G_PA14_11845.
- H2O + N-Acetyl-D-glucosamine(anhydrous)N-Acetylmuramic acid => N-Acetyl-D-glucosamine + 1,6-anhydrous-N-Acetylmuramate in the cytosol. N-Acetyl-D-glucosamine(anhydrous)N-Acetylmuramyl beta -1,4-N-acetylglucosaminidase (EC 3.2.1.52), encoded by G_PA14_25195.
- ATP + H2O + 1,6-anhydrous-N-Acetylmuramate => ADP + H+ + N-acetylmuramate 6-phosphate in the cytosol. 1,6-anhydrous-N-Acetylmuramate kinase (EC 2.7.1.170), encoded by G_PA14_08520.
- H2O + N-Acetyl-D-glucosamine(anhydrous)N-Acetylmuramyl-tripeptide => N-Acetyl-D-glucosamine + 1,6-anhydrous-N-Acetylmuramyl-tripeptide in the cytosol. N-Acetyl-D-glucosamine(anhydrous)N-Acetylmuramyl-tripeptide beta -1,4-N-acetylglucosaminidase (EC 3.2.1.52), encoded by G_PA14_25195.
- H2O + 1,6-anhydrous-N-Acetylmuramyl-tripeptide => L-alanine-D-glutamate-meso-2,6-diaminoheptanedioate + 1,6-anhydrous-N-Acetylmuramate in the cytosol. Anhydrous-N-Acetylmuramyl-tripeptide amidase, encoded by G_PA14_58670.
- H2O + N-Acetyl-D-glucosamine(anhydrous)N-Acetylmuramyl-tetrapeptide => L-alanine-D-glutamate-meso-2,6-diaminoheptanedioate-D-alanine + N-Acetyl-D-glucosamine(anhydrous)N-Acetylmuramic acid in the cytosol. N-Acetyl-D-glucosamine(anhydrous)N-Acetylmuramyl-tetrapeptide amidase, encoded by G_PA14_58670.
- ATP + L-alanine-D-glutamate-meso-2,6-diaminoheptanedioate-D-alanine + UDP-N-acetylmuramate => ADP + Phosphate + H+ + UDP-N-acetylmuramoyl-L-alanyl-D-gamma-glutamyl-meso-2,6-diaminopimelate-D-alanine in the cytosol. UDP-N-acetylmuramate:L-alanyl-gamma-D-glutamyl-meso-diaminopimelate-D-alanine ligase (EC 6.3.2.-), encoded by G_PA14_11845.
- H2O + N-Acetyl-D-glucosamine(anhydrous)N-Acetylmuramyl-tetrapeptide => N-Acetyl-D-glucosamine + 1,6-anhydrous-N-Acetylmuramyl-tetrapeptide in the cytosol. N-Acetyl-D-glucosamine(anhydrous)N-Acetylmuramyl-tetrapeptide beta -1,4-N-acetylglucosaminidase (EC 3.2.1.52), encoded by G_PA14_25195.
- H2O + 1,6-anhydrous-N-Acetylmuramyl-tetrapeptide => L-alanine-D-glutamate-meso-2,6-diaminoheptanedioate-D-alanine + 1,6-anhydrous-N-Acetylmuramate in the cytosol. Anhydrous-N-Acetylmuramyl-tetrapeptide amidase, encoded by G_PA14_58670.
- H2O + Two disacharide linked murein units, tripeptide crosslinked tetrapeptide (A2pm->D-ala) (middle of chain) => Two linked disacharide tetrapeptide and tripeptide murein units (uncrosslinked, middle of chain) in the periplasm. Murein D,D-endopeptidase (murein3px4p) (periplasm) (EC 3.4.16.4, 3.4.21.-), encoded by G_PA14_24690 or G_PA14_53020.
- Two linked disacharide tetrapeptide and tripeptide murein units (uncrosslinked, middle of chain) => N-Acetyl-D-glucosamine(anhydrous)N-Acetylmuramyl-tripeptide + N-Acetyl-D-glucosamine(anhydrous)N-Acetylmuramyl-tetrapeptide in the periplasm. Murein lytic transglycosylase (murein4p3p) (periplasm) (EC 3.2.1.-), encoded by G_PA14_12080 or G_PA14_15720 or G_PA14_25000 or G_PA14_48520.
- H2O + N-Acetyl-D-glucosamine(anhydrous)N-Acetylmuramyl-tripeptide => L-alanine-D-glutamate-meso-2,6-diaminoheptanedioate + N-Acetyl-D-glucosamine(anhydrous)N-Acetylmuramic acid in the periplasm. N-Acetyl-D-glucosamine(anhydrous)N-Acetylmuramyl-tripeptide amidase (periplasm) (EC 3.5.1.28), encoded by G_PA14_65370.
- ATP [cytosol] + H2O [cytosol] + L-alanine-D-glutamate-meso-2,6-diaminoheptanedioate [periplasm] => ADP [cytosol] + Phosphate [cytosol] + H+ [cytosol] + L-alanine-D-glutamate-meso-2,6-diaminoheptanedioate [cytosol]. Tripeptide (LalaDgluMdap) transport via ABC system (periplasm), encoded by G_PA14_41130 or G_PA14_41140 or G_PA14_41150 or G_PA14_41160.
- H2O + N-Acetyl-D-glucosamine(anhydrous)N-Acetylmuramyl-tetrapeptide => L-alanine-D-glutamate-meso-2,6-diaminoheptanedioate-D-alanine + N-Acetyl-D-glucosamine(anhydrous)N-Acetylmuramic acid in the periplasm. N-Acetyl-D-glucosamine(anhydrous)N-Acetylmuramyl-tetrapeptide amidase (periplasm) (EC 3.5.1.28), encoded by G_PA14_65370.
- ATP [cytosol] + H2O [cytosol] + L-alanine-D-glutamate-meso-2,6-diaminoheptanedioate-D-alanine [periplasm] => ADP [cytosol] + Phosphate [cytosol] + H+ [cytosol] + L-alanine-D-glutamate-meso-2,6-diaminoheptanedioate-D-alanine [cytosol]. Tetrapeptide (LalaDgluMdapDala) transport via ABC system (periplasm), encoded by G_PA14_41130 or G_PA14_41140 or G_PA14_41150 or G_PA14_41160.
- H2O + Two disacharide linked murein units, pentapeptide crosslinked tetrapeptide (A2pm->D-ala) (middle of chain) => Two linked disacharide pentapeptide and tetrapeptide murein units (uncrosslinked, middle of chain) in the periplasm. Murein D,D-endopeptidase (murein5px4p) (periplasm) (EC 3.4.16.4, 3.4.21.-), encoded by G_PA14_24690 or G_PA14_53020.
- H2O + Three disacharide linked murein units (tetrapeptide crosslinked tetrapeptide (A2pm->D-ala) & tetrapeptide corsslinked tetrapeptide (A2pm->D-ala)) (middle of chain) => Three disacharide linked murein units (tetrapeptide crosslinked tetrapeptide (A2pm->D-ala), one uncrosslinked tetrapaptide) (middle of chain) in the periplasm. Murein D,D-endopeptidase (murein4px4px4p) (periplasm) (EC 3.4.16.4, 3.4.21.-), encoded by G_PA14_24690 or G_PA14_53020.
- Three disacharide linked murein units (tetrapeptide crosslinked tetrapeptide (A2pm->D-ala), one uncrosslinked tetrapaptide) (middle of chain) => N-Acetyl-D-glucosamine(anhydrous)N-Acetylmuramyl-tetrapeptide + Two disacharide linked murein units, tetrapeptide corsslinked tetrapeptide (A2pm->D-ala) (middle of chain) in the periplasm. Murein lytic transglycosylase (murein4px4p4p) (periplasm) (EC 3.2.1.-), encoded by G_PA14_12080 or G_PA14_15720 or G_PA14_25000 or G_PA14_48520.
- H2O + Two disacharide linked murein units, tetrapeptide corsslinked tetrapeptide (A2pm->D-ala) (middle of chain) => Two linked disacharide tetrapeptide murein units (uncrosslinked, middle of chain) in the periplasm. Murein D,D-endopeptidase (murein4px4p) (periplasm) (EC 3.4.16.4, 3.4.21.-), encoded by G_PA14_24690 or G_PA14_53020.
- Two linked disacharide tetrapeptide murein units (uncrosslinked, middle of chain) => 2 N-Acetyl-D-glucosamine(anhydrous)N-Acetylmuramyl-tetrapeptide in the periplasm. Murein lytic transglycosylase (murein4p4p) (periplasm) (EC 3.2.1.-), encoded by G_PA14_12080 or G_PA14_15720 or G_PA14_25000 or G_PA14_48520.
- Two linked disacharide tripeptide murein units (uncrosslinked, middle of chain) => 2 N-Acetyl-D-glucosamine(anhydrous)N-Acetylmuramyl-tripeptide in the periplasm. Murein lytic transglycosylase (murein3p3p) (periplasm) (EC 3.2.1.-), encoded by G_PA14_12080 or G_PA14_15720 or G_PA14_25000 or G_PA14_48520.

Genes: G_PA14_41130, G_PA14_41140, G_PA14_41150, G_PA14_41160, G_PA14_58670, G_PA14_65370, G_PA14_25195, G_PA14_08520, G_PA14_24690, G_PA14_53020, G_PA14_12080, G_PA14_15720, G_PA14_25000, G_PA14_48520, G_PA14_11845